AGORA2 Staphylococcus aureus subsp aureus M1015: Fatty acid synthesis
Organism: Staphylococcus aureus subsp aureus M1015
119 reactions and 9 genes.

1. 2-methylpropionyl-ACPmalonyl-[acyl-carrier-protein] C-acyltransferase (decarboxylating) (3OAS2M3), EC 2.3.1.41
   2-methylpropionyl-ACP,isobutyryl-ACP + H+ + Malonyl-[acyl-carrier protein] -> 4-methyl-3-oxo-pentanoyl-ACP + acyl carrier protein + CO2  (cytosol)
   Genes: SAVG_RS07610 and SAVG_RS07615

2. 4-methyl-3-oxo-pentanoyl-ACPNADP+ oxidoreductase (3OAR4M5), EC 1.1.1.100
   4-methyl-3-oxo-pentanoyl-ACP + H+ + NADPH <-> 4-methyl-3-hydroxy-pentanoyl-ACP + NADP+  (cytosol)
   Genes: SAVG_RS08830

3. 3-methylbutanoyl-ACPmalonyl-[acyl-carrier-protein] C-acyltransferase (decarboxylating) (3OAS3M4), EC 2.3.1.41
   3-methylbutanoyl-ACP,isovaleryl-ACP + H+ + Malonyl-[acyl-carrier protein] -> 5-methyl-3-oxo-hexanoyl-ACP + acyl carrier protein + CO2  (cytosol)
   Genes: SAVG_RS07615 and SAVG_RS07610

4. 5-methyl-3-oxo-hexanoyl-ACPNADP+ oxidoreductase (3OAR5M6), EC 1.1.1.100
   5-methyl-3-oxo-hexanoyl-ACP + H+ + NADPH <-> 5-methyl-3-hydroxy-hexanoyl-ACP + NADP+  (cytosol)
   Genes: SAVG_RS08830

5. 5-methyl-3-hydroxy-hexanoyl-ACP hydro-lyase (3HAD5M6), EC 4.2.1.59
   5-methyl-3-hydroxy-hexanoyl-ACP -> 5-methyl-trans-hex-2-enoyl-ACP + H2O  (cytosol)

6. 5-methyl-trans-hex-2-enoyl-ACPNAD+ oxidoreductase (A-specific) (EAR5M6x), EC 1.3.1.9
   5-methyl-trans-hex-2-enoyl-ACP + H+ + NADH -> 5-methyl-hexanoyl-ACP + NAD+  (cytosol)
   Genes: SAVG_RS07750

7. 5-methyl-hexanoyl-ACPmalonyl-[acyl-carrier-protein] C-acyltransferase (decarboxylating) (3OAS5M6), EC 2.3.1.41
   5-methyl-hexanoyl-ACP + H+ + Malonyl-[acyl-carrier protein] -> 7-methyl-3-oxo-octanoyl-ACP + acyl carrier protein + CO2  (cytosol)
   Genes: SAVG_RS07615 and SAVG_RS07610

8. 7-methyl-3-oxo-octanoyl-ACPNADP+ oxidoreductase (3OAR7M8), EC 1.1.1.100
   7-methyl-3-oxo-octanoyl-ACP + H+ + NADPH <-> 7-methyl-3-hydroxy-octanoyl-ACP + NADP+  (cytosol)
   Genes: SAVG_RS08830

9. 7-methyl-3-hydroxy-octanoyl-ACP hydro-lyase (3HAD7M8), EC 4.2.1.59
   7-methyl-3-hydroxy-octanoyl-ACP -> 7-methyl-trans-oct-2-enoyl-ACP + H2O  (cytosol)

10. 7-methyl-trans-oct-2-enoyl-ACPNAD+ oxidoreductase (A-specific) (EAR7M8x), EC 1.3.1.9
   7-methyl-trans-oct-2-enoyl-ACP + H+ + NADH -> 7-methyl-octanoyl-ACP + NAD+  (cytosol)
   Genes: SAVG_RS07750

11. 7-methyl-octanoyl-ACPmalonyl-[acyl-carrier-protein] C-acyltransferase (decarboxylating) (3OAS7M8), EC 2.3.1.41
   7-methyl-octanoyl-ACP + H+ + Malonyl-[acyl-carrier protein] -> 9-methyl-3-oxo-decanoyl-ACP + acyl carrier protein + CO2  (cytosol)
   Genes: SAVG_RS07610 and SAVG_RS07615

12. 9-methyl-3-oxo-decanoyl-ACPNADP+ oxidoreductase (3OAR9M10), EC 1.1.1.100
   9-methyl-3-oxo-decanoyl-ACP + H+ + NADPH <-> 9-methyl-3-hydroxy-decanoyl-ACP + NADP+  (cytosol)
   Genes: SAVG_RS08830

13. 9-methyl-3-hydroxy-decanoyl-ACP hydro-lyase (3HAD9M10), EC 4.2.1.59
   9-methyl-3-hydroxy-decanoyl-ACP -> 9-methyl-trans-dec-2-enoyl-ACP + H2O  (cytosol)

14. 9-methyl-trans-dec-2-enoyl-ACPNAD+ oxidoreductase (A-specific) (EAR9M10x), EC 1.3.1.9
   9-methyl-trans-dec-2-enoyl-ACP + H+ + NADH -> 9-methyl-decanoyl-ACP + NAD+  (cytosol)
   Genes: SAVG_RS07750

15. 9-methyl-decanoyl-ACPmalonyl-[acyl-carrier-protein] C-acyltransferase (decarboxylating) (3OAS9M10), EC 2.3.1.41
   9-methyl-decanoyl-ACP + H+ + Malonyl-[acyl-carrier protein] -> 11-methyl-3-oxo-dodecanoyl-ACP + acyl carrier protein + CO2  (cytosol)
   Genes: SAVG_RS07615 and SAVG_RS07610

16. 11-methyl-3-oxo-dodecanoyl-ACPNADP+ oxidoreductase (3OAR11M12), EC 1.1.1.100
   11-methyl-3-oxo-dodecanoyl-ACP + H+ + NADPH <-> 11-methyl-3-hydroxy-dodecanoyl-ACP + NADP+  (cytosol)
   Genes: SAVG_RS08830

17. 11-methyl-3-hydroxy-dodecanoyl-ACP hydro-lyase (3HAD11M12), EC 4.2.1.59
   11-methyl-3-hydroxy-dodecanoyl-ACP -> 11-methyl-trans-dodec-2-enoyl-ACP + H2O  (cytosol)

18. 11-methyl-trans-dodec-2-enoyl-ACPNAD+ oxidoreductase (A-specific) (EAR11M12x), EC 1.3.1.9
   11-methyl-trans-dodec-2-enoyl-ACP + H+ + NADH -> 11-methyl-dodecanoyl-ACP + NAD+  (cytosol)
   Genes: SAVG_RS07750

19. 11-methyl-dodecanoyl-ACPmalonyl-[acyl-carrier-protein] C-acyltransferase (decarboxylating) (3OAS11M12), EC 2.3.1.41
   11-methyl-dodecanoyl-ACP + H+ + Malonyl-[acyl-carrier protein] -> 13-methyl-3-oxo-tetra-decanoyl-ACP + acyl carrier protein + CO2  (cytosol)
   Genes: SAVG_RS07610 and SAVG_RS07615

20. 13-methyl-3-oxo-tetra-decanoyl-ACPNADP+ oxidoreductase (3OAR13M14), EC 1.1.1.100
   13-methyl-3-oxo-tetra-decanoyl-ACP + H+ + NADPH <-> 13-methyl-3-hydroxy-tetra-decanoyl-ACP + NADP+  (cytosol)
   Genes: SAVG_RS08830

21. 13-methyl-3-hydroxy-tetra-decanoyl-ACP hydro-lyase (3HAD13M14), EC 4.2.1.59
   13-methyl-3-hydroxy-tetra-decanoyl-ACP -> 13-methyl-trans-tetra-dec-2-enoyl-ACP + H2O  (cytosol)

22. 13-methyl-trans-tetra-dec-2-enoyl-ACPNAD+ oxidoreductase (A-specific) (EAR13M14x), EC 1.3.1.9
   13-methyl-trans-tetra-dec-2-enoyl-ACP + H+ + NADH -> 13-methyl-tetra-decanoyl-ACP + NAD+  (cytosol)
   Genes: SAVG_RS07750

23. 13-methyl-tetra-decanoyl-ACPmalonyl-[acyl-carrier-protein] C-acyltransferase (decarboxylating) (3OAS13M14), EC 2.3.1.41
   13-methyl-tetra-decanoyl-ACP + H+ + Malonyl-[acyl-carrier protein] -> 15-methyl-3-oxo-hexa-decanoyl-ACP + acyl carrier protein + CO2  (cytosol)
   Genes: SAVG_RS07615 and SAVG_RS07610

24. 15-methyl-3-oxo-hexa-decanoyl-ACPNADP+ oxidoreductase (3OAR15M16), EC 1.1.1.100
   15-methyl-3-oxo-hexa-decanoyl-ACP + H+ + NADPH <-> 15-methyl-3-hydroxy-hexa-decanoyl-ACP + NADP+  (cytosol)
   Genes: SAVG_RS08830

25. 15-methyl-3-hydroxy-hexa-decanoyl-ACP hydro-lyase (3HAD15M16), EC 4.2.1.59
   15-methyl-3-hydroxy-hexa-decanoyl-ACP -> 15-methyl-trans-hexa-dec-2-enoyl-ACP + H2O  (cytosol)

26. 15-methyl-trans-hexa-dec-2-enoyl-ACPNAD+ oxidoreductase (A-specific) (EAR15M16x), EC 1.3.1.9
   15-methyl-trans-hexa-dec-2-enoyl-ACP + H+ + NADH -> 15-methyl-hexa-decanoyl-ACP + NAD+  (cytosol)
   Genes: SAVG_RS07750

27. 4-methyl-3-oxo-hexanoyl-ACPmalonyl-[acyl-carrier-protein] C-acyltransferase (decarboxylating) (3OAS4M3O6), EC 2.3.1.41
   2-methylbutanoyl-ACP,2-methylbutyryl-ACP + H+ + Malonyl-[acyl-carrier protein] -> 4-methyl-3-oxo-hexanoyl-ACP + acyl carrier protein + CO2  (cytosol)
   Genes: SAVG_RS07610 and SAVG_RS07615

28. 4-methyl-3-oxo-hexanoyl-ACPNADP+ oxidoreductase (3OAR4M6), EC 1.1.1.100
   4-methyl-3-oxo-hexanoyl-ACP + H+ + NADPH <-> 4-methyl-3-hydroxy-hexanoyl-ACP + NADP+  (cytosol)
   Genes: SAVG_RS08830

29. 4-methyl-3-hydroxy-hexanoyl-ACP hydro-lyase (3HAD4M6), EC 4.2.1.59
   4-methyl-3-hydroxy-hexanoyl-ACP -> 4-methyl-trans-hex-2-enoyl-ACP + H2O  (cytosol)

30. 4-methyl-trans-hex-2-enoyl-ACPNAD+ oxidoreductase (A-specific) (EAR4M6x), EC 1.3.1.9
   4-methyl-trans-hex-2-enoyl-ACP + H+ + NADH -> 4-methyl-hexanoyl-ACP + NAD+  (cytosol)
   Genes: SAVG_RS07750

31. 4-methyl-hexanoyl-ACPmalonyl-[acyl-carrier-protein] C-acyltransferase (decarboxylating) (3OAS4M6), EC 2.3.1.41
   4-methyl-hexanoyl-ACP + H+ + Malonyl-[acyl-carrier protein] -> 6-methyl-3-oxo-octanoyl-ACP + acyl carrier protein + CO2  (cytosol)
   Genes: SAVG_RS07615 and SAVG_RS07610

32. 6-methyl-3-oxo-octanoyl-ACPNADP+ oxidoreductase (3OAR6M8), EC 1.1.1.100
   6-methyl-3-oxo-octanoyl-ACP + H+ + NADPH <-> 6-methyl-3-hydroxy-octanoyl-ACP + NADP+  (cytosol)
   Genes: SAVG_RS08830

33. 6-methyl-3-hydroxy-octanoyl-ACP hydro-lyase (3HAD6M8), EC 4.2.1.59
   6-methyl-3-hydroxy-octanoyl-ACP -> 6-methyl-trans-oct-2-enoyl-ACP + H2O  (cytosol)

34. 6-methyl-trans-oct-2-enoyl-ACPNAD+ oxidoreductase (A-specific) (EAR6M8x), EC 1.3.1.9
   6-methyl-trans-oct-2-enoyl-ACP + H+ + NADH -> 6-methyl-octanoyl-ACP + NAD+  (cytosol)
   Genes: SAVG_RS07750

35. 6-methyl-octanoyl-ACPmalonyl-[acyl-carrier-protein] C-acyltransferase (decarboxylating) (3OAS6M8), EC 2.3.1.41
   6-methyl-octanoyl-ACP + H+ + Malonyl-[acyl-carrier protein] -> 8-methyl-3-oxo-decanoyl-ACP + acyl carrier protein + CO2  (cytosol)
   Genes: SAVG_RS07610 and SAVG_RS07615

36. 8-methyl-3-oxo-decanoyl-ACPNADP+ oxidoreductase (3OAR8M10), EC 1.1.1.100
   8-methyl-3-oxo-decanoyl-ACP + H+ + NADPH <-> 8-methyl-3-hydroxy-decanoyl-ACP + NADP+  (cytosol)
   Genes: SAVG_RS08830

37. 8-methyl-3-hydroxy-decanoyl-ACP hydro-lyase (3HAD8M10), EC 4.2.1.59
   8-methyl-3-hydroxy-decanoyl-ACP -> 8-methyl-trans-dec-2-enoyl-ACP + H2O  (cytosol)

38. 8-methyl-trans-dec-2-enoyl-ACPNAD+ oxidoreductase (A-specific) (EAR8M10x), EC 1.3.1.9
   8-methyl-trans-dec-2-enoyl-ACP + H+ + NADH -> 8-methyl-decanoyl-ACP + NAD+  (cytosol)
   Genes: SAVG_RS07750

39. 8-methyl-decanoyl-ACPmalonyl-[acyl-carrier-protein] C-acyltransferase (decarboxylating) (3OAS8M10), EC 2.3.1.41
   8-methyl-decanoyl-ACP + H+ + Malonyl-[acyl-carrier protein] -> 10-methyl-3-oxo-dodecanoyl-ACP + acyl carrier protein + CO2  (cytosol)
   Genes: SAVG_RS07615 and SAVG_RS07610

40. 10-methyl-3-oxo-dodecanoyl-ACPNADP+ oxidoreductase (3OAR10M12), EC 1.1.1.100
   10-methyl-3-oxo-dodecanoyl-ACP + H+ + NADPH <-> 10-methyl-3-hydroxy-dodecanoyl-ACP + NADP+  (cytosol)
   Genes: SAVG_RS08830

41. 10-methyl-3-hydroxy-dodecanoyl-ACP hydro-lyase (3HAD10M12), EC 4.2.1.59
   10-methyl-3-hydroxy-dodecanoyl-ACP -> 10-methyl-trans-dodec-2-enoyl-ACP + H2O  (cytosol)

42. 10-methyl-trans-dodec-2-enoyl-ACPNAD+ oxidoreductase (A-specific) (EAR10M12x), EC 1.3.1.9
   10-methyl-trans-dodec-2-enoyl-ACP + H+ + NADH -> 10-methyl-dodecanoyl-ACP + NAD+  (cytosol)
   Genes: SAVG_RS07750

43. 10-methyl-dodecanoyl-ACPmalonyl-[acyl-carrier-protein] C-acyltransferase (decarboxylating) (3OAS10M12), EC 2.3.1.41
   10-methyl-dodecanoyl-ACP + H+ + Malonyl-[acyl-carrier protein] -> 12-methyl-3-oxo-tetra-decanoyl-ACP + acyl carrier protein + CO2  (cytosol)
   Genes: SAVG_RS07615 and SAVG_RS07610

44. 12-methyl-3-oxo-tetra-decanoyl-ACPNADP+ oxidoreductase (3OAR12M14), EC 1.1.1.100
   12-methyl-3-oxo-tetra-decanoyl-ACP + H+ + NADPH <-> 12-methyl-3-hydroxy-tetra-decanoyl-ACP + NADP+  (cytosol)
   Genes: SAVG_RS08830

45. 12-methyl-3-hydroxy-tetra-decanoyl-ACP hydro-lyase (3HAD12M14), EC 4.2.1.59
   12-methyl-3-hydroxy-tetra-decanoyl-ACP -> 12-methyl-trans-tetra-dec-2-enoyl-ACP + H2O  (cytosol)

46. 12-methyl-trans-tetra-dec-2-enoyl-ACPNAD+ oxidoreductase (A-specific) (EAR12M14x), EC 1.3.1.9
   12-methyl-trans-tetra-dec-2-enoyl-ACP + H+ + NADH -> 12-methyl-tetra-decanoyl-ACP + NAD+  (cytosol)
   Genes: SAVG_RS07750

47. 12-methyl-tetra-decanoyl-ACPmalonyl-[acyl-carrier-protein] C-acyltransferase (decarboxylating) (3OAS12M14), EC 2.3.1.41
   12-methyl-tetra-decanoyl-ACP + H+ + Malonyl-[acyl-carrier protein] -> 14-methyl-3-oxo-hexa-decanoyl-ACP + acyl carrier protein + CO2  (cytosol)
   Genes: SAVG_RS07610 and SAVG_RS07615

48. 14-methyl-3-oxo-hexa-decanoyl-ACPNADP+ oxidoreductase (3OAR14M16), EC 1.1.1.100
   14-methyl-3-oxo-hexa-decanoyl-ACP + H+ + NADPH <-> 14-methyl-3-hydroxy-hexa-decanoyl-ACP + NADP+  (cytosol)
   Genes: SAVG_RS08830

49. 14-methyl-3-hydroxy-hexa-decanoyl-ACP hydro-lyase (3HAD14M16), EC 4.2.1.59
   14-methyl-3-hydroxy-hexa-decanoyl-ACP -> 14-methyl-trans-hexa-dec-2-enoyl-ACP + H2O  (cytosol)

50. 14-methyl-trans-hexa-dec-2-enoyl-ACPNAD+ oxidoreductase (A-specific) (EAR14M16x), EC 1.3.1.9
   14-methyl-trans-hexa-dec-2-enoyl-ACP + H+ + NADH -> 14-methyl-hexa-decanoyl-ACP + NAD+  (cytosol)
   Genes: SAVG_RS07750

51. 10-methyl-trans-undec-2-enoyl-ACPNAD+ oxidoreductase (A-specific) (EAR10M11x), EC 1.3.1.9
   10-methyl-trans-undec-2-enoyl-ACP + H+ + NADH -> 10-methyl-undecanoyl-ACP + NAD+  (cytosol)
   Genes: SAVG_RS07750

52. 10-methyl-undecanoyl-ACPmalonyl-[acyl-carrier-protein] C-acyltransferase (decarboxylating) (3OAS10M11), EC 2.3.1.41
   10-methyl-undecanoyl-ACP + H+ + Malonyl-[acyl-carrier protein] -> 12-methyl-3-oxo-tridecanoyl-ACP + acyl carrier protein + CO2  (cytosol)
   Genes: SAVG_RS07610 and SAVG_RS07615

53. 12-methyl-3-oxo-tridecanoyl-ACPNADP+ oxidoreductase (3OAR12M13), EC 1.1.1.100
   12-methyl-3-oxo-tridecanoyl-ACP + H+ + NADPH <-> 12-methyl-3-hydroxy-tridecanoyl-ACP + NADP+  (cytosol)
   Genes: SAVG_RS08830

54. 12-methyl-trans-tridec-2-enoyl-ACPNAD+ oxidoreductase (A-specific) (EAR12M13x), EC 1.3.1.9
   12-methyl-trans-tridec-2-enoyl-ACP + H+ + NADH -> 12-methyl-tridecanoyl-ACP + NAD+  (cytosol)
   Genes: SAVG_RS07750

55. 12-methyl-tridecanoyl-ACPmalonyl-[acyl-carrier-protein] C-acyltransferase (decarboxylating) (3OAS12M13), EC 2.3.1.41
   12-methyl-tridecanoyl-ACP + H+ + Malonyl-[acyl-carrier protein] -> 14-methyl-3-oxo-pentadecanoyl-ACP + acyl carrier protein + CO2  (cytosol)
   Genes: SAVG_RS07615 and SAVG_RS07610

56. 14-methyl-3-oxo-pentadecanoyl-ACPNADP+ oxidoreductase (3OAR14M15), EC 1.1.1.100
   14-methyl-3-oxo-pentadecanoyl-ACP + H+ + NADPH <-> 14-methyl-3-hydroxy-pentadecanoyl-ACP + NADP+  (cytosol)
   Genes: SAVG_RS08830

57. 14-methyl-trans-pentadec-2-enoyl-ACPNAD+ oxidoreductase (A-specific) (EAR14M15x), EC 1.3.1.9
   14-methyl-trans-pentadec-2-enoyl-ACP + H+ + NADH -> 14-methyl-pentadecanoyl-ACP + NAD+  (cytosol)
   Genes: SAVG_RS07750

58. 4-methyl-trans-pent-2-enoyl-ACPNAD+ oxidoreductase (A-specific) (EAR4M5x), EC 1.3.1.9
   4-methyl-trans-pent-2-enoyl-ACP + H+ + NADH -> 4-methyl-pentanoyl-ACP + NAD+  (cytosol)
   Genes: SAVG_RS07750

59. 4-methyl-pentanoyl-ACPmalonyl-[acyl-carrier-protein] C-acyltransferase (decarboxylating) (3OAS4M5), EC 2.3.1.41
   4-methyl-pentanoyl-ACP + H+ + Malonyl-[acyl-carrier protein] -> 6-methyl-3-oxo-heptanoyl-ACP + acyl carrier protein + CO2  (cytosol)
   Genes: SAVG_RS07610 and SAVG_RS07615

60. 6-methyl-3-oxo-heptanoyl-ACPNADP+ oxidoreductase (3OAR6M7), EC 1.1.1.100
   6-methyl-3-oxo-heptanoyl-ACP + H+ + NADPH <-> 6-methyl-3-hydroxy-heptanoyl-ACP + NADP+  (cytosol)
   Genes: SAVG_RS08830

61. 6-methyl-trans-hept-2-enoyl-ACPNAD+ oxidoreductase (A-specific) (EAR6M7x), EC 1.3.1.9
   6-methyl-trans-hept-2-enoyl-ACP + H+ + NADH -> 6-methyl-heptanoyl-ACP + NAD+  (cytosol)
   Genes: SAVG_RS07750

62. 6-methyl-heptanoyl-ACPmalonyl-[acyl-carrier-protein] C-acyltransferase (decarboxylating) (3OAS6M7), EC 2.3.1.41
   6-methyl-heptanoyl-ACP + H+ + Malonyl-[acyl-carrier protein] -> 8-methyl-3-oxo-nonanoyl-ACP + acyl carrier protein + CO2  (cytosol)
   Genes: SAVG_RS07615 and SAVG_RS07610

63. 8-methyl-3-oxo-nonanoyl-ACPNADP+ oxidoreductase (3OAR8M9), EC 1.1.1.100
   8-methyl-3-oxo-nonanoyl-ACP + H+ + NADPH <-> 8-methyl-3-hydroxy-nonanoyl-ACP + NADP+  (cytosol)
   Genes: SAVG_RS08830

64. 8-methyl-trans-non-2-enoyl-ACPNAD+ oxidoreductase (A-specific) (EAR8M9x), EC 1.3.1.9
   8-methyl-trans-non-2-enoyl-ACP + H+ + NADH -> 8-methyl-nonanoyl-ACP + NAD+  (cytosol)
   Genes: SAVG_RS07750

65. 8-methyl-nonanoyl-ACPmalonyl-[acyl-carrier-protein] C-acyltransferase (decarboxylating) (3OAS8M9), EC 2.3.1.41
   8-methyl-nonanoyl-ACP + H+ + Malonyl-[acyl-carrier protein] -> 10-methyl-3-oxo-undecanoyl-ACP + acyl carrier protein + CO2  (cytosol)
   Genes: SAVG_RS07615 and SAVG_RS07610

66. 10-methyl-3-oxo-undecanoyl-ACPNADP+ oxidoreductase (3OAR10M11), EC 1.1.1.100
   10-methyl-3-oxo-undecanoyl-ACP + H+ + NADPH <-> 10-methyl-3-hydroxy-undecanoyl-ACP + NADP+  (cytosol)
   Genes: SAVG_RS08830

67. 2-Methylprop-2-enoyl-CoA (2-Methylbut-2-enoyl-CoA) (ECOAH9), EC 4.2.1.17
   2-methylcrotonoyl-CoA(4-) + H2O <-> (2S,3S)-3-hydroxy-2-methylbutanoyl-CoA(4-)  (cytosol)
   Genes: SAVG_RS17300

68. 3-hydroxyacyl-CoA dehydrogenase (2-Methylacetoacetyl-CoA) (HACD9), EC 1.1.1.35
   (2S,3S)-3-hydroxy-2-methylbutanoyl-CoA(4-) + NAD+ <-> 2-methylacetoacetyl-CoA(4-) + H+ + NADH  (cytosol)
   Genes: SAVG_RS17300 and (SAVG_RS14695 or SAVG_RS17300)

69. Fatty-Acid- Coenzyme A Ligase (Tetradecanoate) (FACOAL140i), EC 6.2.1.3
   ATP + CoA + tetradecanoate (n-C14:0) -> AMP + Diphosphate + Tetradecanoyl-CoA (n-C14:0CoA)  (cytosol)
   Genes: SAVG_RS17310 or SAVG_RS05915 or SAVG_RS17085

70. C160 Fatty Acid Activation (FACOAL160i), EC 6.2.1.3
   ATP + CoA + Hexadecanoate (n-C16:0) -> AMP + Palmitoyl-CoA (n-C16:0CoA) + Diphosphate  (cytosol)
   Genes: SAVG_RS05915 or SAVG_RS17310 or SAVG_RS17085

71. Fatty-Acid- Coenzyme A Ligase (Hexadecenoate) (FACOAL161)
   ATP + CoA + Hexadecenoate (n-C16:1) <-> AMP + Hexadecenoyl-CoA (n-C16:1CoA) + Diphosphate  (cytosol)
   Genes: SAVG_RS17085 or SAVG_RS17310 or SAVG_RS05915

72. C180 Fatty Acid Activation (FACOAL180i), EC 6.2.1.3
   ATP + CoA + octadecanoate (n-C18:0) -> AMP + Diphosphate + Stearoyl-CoA (n-C18:0CoA)  (cytosol)
   Genes: SAVG_RS05915 or SAVG_RS17310 or SAVG_RS17085

73. C181 Fatty Acid Activation (FACOAL181i), EC 6.2.1.3
   ATP + CoA + octadecenoate (n-C18:1) -> AMP + Octadecenoyl-CoA (n-C18:1CoA) + Diphosphate  (cytosol)
   Genes: SAVG_RS05915 or SAVG_RS17310 or SAVG_RS17085

74. fatty-acid--CoA ligase (ANTEISO15) (FACOALAI15), EC 6.2.1.3
   ATP + CoA + Fatty acid (Anteiso-C15:0) <-> fa4coa,Anteiso-C15:0 CoA Anteisopentadecanoyl-CoA + AMP + Diphosphate  (cytosol)
   Genes: SAVG_RS05915 or SAVG_RS17310 or SAVG_RS17085

75. fatty-acid--CoA ligase (ANTEISO17) (FACOALAI17), EC 6.2.1.3
   ATP + CoA + Fatty acid (Anteiso-C17:0) <-> fa12coa,Anteiso-C17:0 CoA Anteisoheptadecanoyl-CoA + AMP + Diphosphate  (cytosol)
   Genes: SAVG_RS17085 or SAVG_RS17310 or SAVG_RS05915

76. fatty-acid--CoA ligase (ISO14) (FACOALI14), EC 6.2.1.3
   ATP + CoA + Fatty acid (Iso-C14:0) <-> AMP + fa1coa,Iso-C14:0 CoA Isotetradecanoyl-CoA + Diphosphate  (cytosol)
   Genes: SAVG_RS17085 or SAVG_RS05915 or SAVG_RS17310

77. fatty-acid--CoA ligase (ISO15) (FACOALI15), EC 6.2.1.3
   ATP + CoA + Fatty acid (Iso-C15:0) <-> AMP + fa3coa,Iso-C15:0 CoA Isopentadecanoyl-CoA + Diphosphate  (cytosol)
   Genes: SAVG_RS05915 or SAVG_RS17310 or SAVG_RS17085

78. fatty-acid--CoA ligase (ISO16) (FACOALI16), EC 6.2.1.3
   ATP + CoA + Fatty acid (iso-C16:0) <-> AMP + fa6coa,Iso-C16:0 CoA Isohexadecanoyl-CoA + Diphosphate  (cytosol)
   Genes: SAVG_RS17310 or SAVG_RS05915 or SAVG_RS17085

79. fatty-acid--CoA ligase (ISO17) (FACOALI17), EC 6.2.1.3
   ATP + CoA + Fatty acid (Iso-C17:0) <-> AMP + fa11coa, Iso-C17:0 CoA Isoheptadecanoyl-CoA + Diphosphate  (cytosol)
   Genes: SAVG_RS05915 or SAVG_RS17310 or SAVG_RS17085

80. 3-hydroxyacyl-CoA dehydrogenase (acetoacetyl-CoA) (HACD1), EC 1.1.1.35
   Acetoacetyl-CoA + H+ + NADH <-> (S)-3-hydroxybutanoyl-CoA(4-) + NAD+  (cytosol)
   Genes: SAVG_RS17300 and (SAVG_RS17300 or SAVG_RS14695)

81. 3-hydroxyacyl-CoA dehydrogenase (3-oxohexanoyl-CoA) (HACD2), EC 1.1.1.35
   3-Oxohexanoyl-CoA + H+ + NADH <-> (S)-3-Hydroxyhexanoyl-CoA + NAD+  (cytosol)
   Genes: (SAVG_RS14695 or SAVG_RS17300) and SAVG_RS17300

82. 3-hydroxyacyl-CoA dehydrogenase (3-oxooctanoyl-CoA) (HACD3), EC 1.1.1.35
   3-Oxooctanoyl-CoA + H+ + NADH <-> (S)-3-Hydroxyoctanoyl-CoA + NAD+  (cytosol)
   Genes: (SAVG_RS14695 or SAVG_RS17300) and SAVG_RS17300

83. 3-hydroxyacyl-CoA dehydrogenase (3-oxodecanoyl-CoA) (HACD4), EC 1.1.1.35
   3-Oxodecanoyl-CoA + H+ + NADH <-> (S)-3-Hydroxydecanoyl-CoA + NAD+  (cytosol)
   Genes: SAVG_RS17300 and (SAVG_RS14695 or SAVG_RS17300)

84. 3-hydroxyacyl-CoA dehydrogenase (3-oxododecanoyl-CoA) (HACD5), EC 1.1.1.35
   3-Oxododecanoyl-CoA + H+ + NADH <-> (S)-3-Hydroxydodecanoyl-CoA + NAD+  (cytosol)
   Genes: (SAVG_RS17300 or SAVG_RS14695) and SAVG_RS17300

85. 3-hydroxyacyl-CoA dehydrogenase (3-oxotetradecanoyl-CoA) (HACD6), EC 1.1.1.35
   3-Oxotetradecanoyl-CoA + H+ + NADH <-> (S)-3-Hydroxytetradecanoyl-CoA + NAD+  (cytosol)
   Genes: SAVG_RS17300 and (SAVG_RS17300 or SAVG_RS14695)

86. 3-hydroxyacyl-CoA dehydrogenase (3-oxohexadecanoyl-CoA) (HACD7), EC 1.1.1.35
   3-oxopalmitoyl-CoA(4-) + H+ + NADH <-> (S)-3-Hydroxyhexadecanoyl-CoA + NAD+  (cytosol)
   Genes: SAVG_RS17300 and (SAVG_RS14695 or SAVG_RS17300)

87. 3-hydroxyadipyl-CoA dehydrogenase (NADH) (HADPCOADH3), EC 1.1.1.35
   (3S)-3-Hydroxyadipyl-CoA + NAD+ -> H+ + NADH + 3-Oxoadipyl-CoA  (cytosol)
   Genes: (SAVG_RS17300 or SAVG_RS14695) and SAVG_RS17300

88. beta-ketoacyl-ACP synthase (KAS14), EC 2.3.1.41
   Acetyl-ACP + H+ + Malonyl-[acyl-carrier protein] -> acyl carrier protein + Acetoacetyl-ACP + CO2  (cytosol)
   Genes: SAVG_RS07615 and SAVG_RS07610

89. 3-oxoacyl-[acyl-carrier-protein] reductase (n-C4:0) (3OAR40), EC 1.1.1.100
   Acetoacetyl-ACP + H+ + NADPH <-> (3R)-3-Hydroxyacyl-[acyl-carrier protein] + NADP+  (cytosol)
   Genes: SAVG_RS08830

90. 3-hydroxyacyl-[acyl-carrier-protein] dehydratase (n-C4:0) (3HAD40), EC 4.2.1.59
   (3R)-3-Hydroxyacyl-[acyl-carrier protein] -> But-2-enoyl-[acyl-carrier protein] + H2O  (cytosol)

91. enoyl-[acyl-carrier-protein] reductase (NADH) (n-C4:0) (EAR40x), EC 1.3.1.9
   But-2-enoyl-[acyl-carrier protein] + H+ + NADH -> Butyryl-ACP (n-C4:0ACP) + NAD+  (cytosol)
   Genes: SAVG_RS07750

92. 3-oxoacyl-[acyl-carrier-protein] synthase (n-C6:0) (3OAS60), EC 2.3.1.41
   Butyryl-ACP (n-C4:0ACP) + H+ + Malonyl-[acyl-carrier protein] -> 3-Oxohexanoyl-[acyl-carrier protein] + acyl carrier protein + CO2  (cytosol)
   Genes: SAVG_RS07615 and SAVG_RS07610

93. 3-oxoacyl-[acyl-carrier-protein] reductase (n-C6:0) (3OAR60), EC 1.1.1.100
   3-Oxohexanoyl-[acyl-carrier protein] + H+ + NADPH <-> (R)-3-Hydroxyhexanoyl-[acyl-carrier protein] + NADP+  (cytosol)
   Genes: SAVG_RS08830

94. 3-hydroxyacyl-[acyl-carrier-protein] dehydratase (n-C6:0) (3HAD60), EC 4.2.1.59
   (R)-3-Hydroxyhexanoyl-[acyl-carrier protein] -> H2O + trans-Hex-2-enoyl-[acyl-carrier protein]  (cytosol)

95. enoyl-[acyl-carrier-protein] reductase (NADH) (n-C6:0) (EAR60x), EC 1.3.1.9
   H+ + NADH + trans-Hex-2-enoyl-[acyl-carrier protein] -> Hexanoyl-ACP (n-C6:0ACP) + NAD+  (cytosol)
   Genes: SAVG_RS07750

96. 3-oxoacyl-[acyl-carrier-protein] synthase (n-C8:0) (3OAS80), EC 2.3.1.41
   H+ + Hexanoyl-ACP (n-C6:0ACP) + Malonyl-[acyl-carrier protein] -> 3-Oxooctanoyl-[acyl-carrier protein] + acyl carrier protein + CO2  (cytosol)
   Genes: SAVG_RS07615 and SAVG_RS07610

97. 3-oxoacyl-[acyl-carrier-protein] reductase (n-C8:0) (3OAR80), EC 1.1.1.100
   3-Oxooctanoyl-[acyl-carrier protein] + H+ + NADPH <-> (R)-3-Hydroxyoctanoyl-[acyl-carrier protein] + NADP+  (cytosol)
   Genes: SAVG_RS08830

98. 3-hydroxyacyl-[acyl-carrier-protein] dehydratase (n-C8:0) (3HAD80), EC 4.2.1.59
   (R)-3-Hydroxyoctanoyl-[acyl-carrier protein] -> H2O + trans-Oct-2-enoyl-[acyl-carrier protein]  (cytosol)

99. enoyl-[acyl-carrier-protein] reductase (NADH) (n-C8:0) (EAR80x), EC 1.3.1.9
   H+ + NADH + trans-Oct-2-enoyl-[acyl-carrier protein] -> NAD+ + Octanoyl-ACP (n-C8:0ACP)  (cytosol)
   Genes: SAVG_RS07750

100. 3-oxoacyl-[acyl-carrier-protein] synthase (n-C10:0) (3OAS100), EC 2.3.1.41
   H+ + Malonyl-[acyl-carrier protein] + Octanoyl-ACP (n-C8:0ACP) -> 3-Oxodecanoyl-[acyl-carrier protein] + acyl carrier protein + CO2  (cytosol)
   Genes: SAVG_RS07610 and SAVG_RS07615

101. 3-oxoacyl-[acyl-carrier-protein] reductase (n-C10:0) (3OAR100), EC 1.1.1.100
   3-Oxodecanoyl-[acyl-carrier protein] + H+ + NADPH <-> (R)-3-Hydroxydecanoyl-[acyl-carrier protein] + NADP+  (cytosol)
   Genes: SAVG_RS08830

102. 3-hydroxyacyl-[acyl-carrier-protein] dehydratase (n-C10:0) (3HAD100), EC 4.2.1.59
   (R)-3-Hydroxydecanoyl-[acyl-carrier protein] -> H2O + trans-Dec-2-enoyl-[acyl-carrier protein]  (cytosol)

103. enoyl-[acyl-carrier-protein] reductase (NADH) (n-C10:0) (EAR100x), EC 1.3.1.9
   H+ + NADH + trans-Dec-2-enoyl-[acyl-carrier protein] -> Decanoyl-ACP (n-C10:0ACP) + NAD+  (cytosol)
   Genes: SAVG_RS07750

104. 3-oxoacyl-[acyl-carrier-protein] synthase (n-C12:0) (3OAS120), EC 2.3.1.41
   Decanoyl-ACP (n-C10:0ACP) + H+ + Malonyl-[acyl-carrier protein] -> 3-Oxododecanoyl-[acyl-carrier protein] + acyl carrier protein + CO2  (cytosol)
   Genes: SAVG_RS07615 and SAVG_RS07610

105. 3-oxoacyl-[acyl-carrier-protein] reductase (n-C12:0) (3OAR120), EC 1.1.1.100
   3-Oxododecanoyl-[acyl-carrier protein] + H+ + NADPH <-> (R)-3-Hydroxydodecanoyl-[acyl-carrier protein] + NADP+  (cytosol)
   Genes: SAVG_RS08830

106. 3-hydroxyacyl-[acyl-carrier-protein] dehydratase (n-C12:0) (3HAD120), EC 4.2.1.59
   (R)-3-Hydroxydodecanoyl-[acyl-carrier protein] -> H2O + trans-Dodec-2-enoyl-[acyl-carrier protein]  (cytosol)

107. enoyl-[acyl-carrier-protein] reductase (NADH) (n-C12:0) (EAR120x), EC 1.3.1.9
   H+ + NADH + trans-Dodec-2-enoyl-[acyl-carrier protein] -> Dodecanoyl-ACP (n-C12:0ACP) + NAD+  (cytosol)
   Genes: SAVG_RS07750

108. 3-oxoacyl-[acyl-carrier-protein] synthase (n-C14:0) (3OAS140), EC 2.3.1.41
   Dodecanoyl-ACP (n-C12:0ACP) + H+ + Malonyl-[acyl-carrier protein] -> 3-Oxotetradecanoyl-[acyl-carrier protein] + acyl carrier protein + CO2  (cytosol)
   Genes: SAVG_RS07615 and SAVG_RS07610

109. 3-oxoacyl-[acyl-carrier-protein] reductase (n-C14:0) (3OAR140), EC 1.1.1.100
   3-Oxotetradecanoyl-[acyl-carrier protein] + H+ + NADPH <-> (R)-3-Hydroxytetradecanoyl-[acyl-carrier protein] + NADP+  (cytosol)
   Genes: SAVG_RS08830

110. 3-hydroxyacyl-[acyl-carrier-protein] dehydratase (n-C14:0) (3HAD140), EC 4.2.1.59
   (R)-3-Hydroxytetradecanoyl-[acyl-carrier protein] -> H2O + trans-Tetradec-2-enoyl-[acyl-carrier protein]  (cytosol)

111. enoyl-[acyl-carrier-protein] reductase (NADH) (n-C14:0) (EAR140x), EC 1.3.1.9
   H+ + NADH + trans-Tetradec-2-enoyl-[acyl-carrier protein] -> Myristoyl-ACP (n-C14:0ACP) + NAD+  (cytosol)
   Genes: SAVG_RS07750

112. 3-oxoacyl-[acyl-carrier-protein] synthase (n-C16:0) (3OAS160), EC 2.3.1.41
   H+ + Malonyl-[acyl-carrier protein] + Myristoyl-ACP (n-C14:0ACP) -> 3-Oxohexadecanoyl-[acyl-carrier protein] + acyl carrier protein + CO2  (cytosol)
   Genes: SAVG_RS07610 and SAVG_RS07615

113. 3-oxoacyl-[acyl-carrier-protein] reductase (n-C16:0) (3OAR160), EC 1.1.1.100
   3-Oxohexadecanoyl-[acyl-carrier protein] + H+ + NADPH <-> R-3-hydroxypalmitoyl-[acyl-carrier protein] + NADP+  (cytosol)
   Genes: SAVG_RS08830

114. 3-hydroxyacyl-[acyl-carrier-protein] dehydratase (n-C16:0) (3HAD160), EC 4.2.1.59
   R-3-hydroxypalmitoyl-[acyl-carrier protein] -> H2O + trans-Hexadec-2-enoyl-[acyl-carrier protein]  (cytosol)

115. enoyl-[acyl-carrier-protein] reductase (NADH) (n-C16:0) (EAR160x), EC 1.3.1.9
   H+ + NADH + trans-Hexadec-2-enoyl-[acyl-carrier protein] -> NAD+ + Palmitoyl-ACP (n-C16:0ACP)  (cytosol)
   Genes: SAVG_RS07750

116. 3-oxoacyl-[acyl-carrier-protein] synthase (n-C18:0) (3OAS180), EC 2.3.1.41
   H+ + Malonyl-[acyl-carrier protein] + Palmitoyl-ACP (n-C16:0ACP) -> 3-Oxooctadecanoyl-[acyl-carrier protein] + acyl carrier protein + CO2  (cytosol)
   Genes: SAVG_RS07615 and SAVG_RS07610

117. 3-oxoacyl-[acyl-carrier-protein] reductase (n-C18:0) (3OAR180), EC 1.1.1.100
   3-Oxooctadecanoyl-[acyl-carrier protein] + H+ + NADPH <-> (R)-3-Hydroxyoctadecanoyl-[acyl-carrier protein] + NADP+  (cytosol)
   Genes: SAVG_RS08830

118. 3-hydroxyacyl-[acyl-carrier-protein] dehydratase (n-C18:0) (3HAD180), EC 4.2.1.59
   (R)-3-Hydroxyoctadecanoyl-[acyl-carrier protein] -> H2O + trans-octadec-2-enoyl-[acyl-carrier protein]  (cytosol)

119. enoyl-[acyl-carrier-protein] reductase (NADH) (n-C18:0) (EAR180x), EC 1.3.1.9
   H+ + NADH + trans-octadec-2-enoyl-[acyl-carrier protein] -> NAD+ + Octadecanoyl-ACP (n-C18:0ACP)  (cytosol)
   Genes: SAVG_RS07750

Genes: SAVG_RS08830, SAVG_RS07610, SAVG_RS07615, SAVG_RS07750, SAVG_RS17300, SAVG_RS17310, SAVG_RS05915, SAVG_RS17085, SAVG_RS14695